One subsystem of Path2Models BMID000000142268, a genome-scale metabolic model of Thermogladius cellulolyticus (strain 1633): 4 reactions and 2 genes.
The model assigns no subsystems; reactions are grouped by the KEGG pathway of their KEGG reaction, so a group may be only a fragment of its pathway. Arrows are two-way because the pipeline did not curate directions.

- H(+) + L-dopa zwitterion <=> CO(2) + dopamine in the intracellular. 3,4-Dihydroxy-L-phenylalanine carboxy-lyase (EC 4.1.1.25, 4.1.1.28), encoded by TCELL_RS00130 [TCELL_0024]. KEGG R02080.
- H(+) + L-tyrosine zwitterion <=> CO(2) + tyramine in the intracellular. L-tyrosine carboxy-lyase (tyramine-forming) (EC 4.1.1.25, 4.1.1.28), encoded by TCELL_RS00130 [TCELL_0024]. KEGG R00736.
- 2-oxoglutarate + L-tyrosine zwitterion <=> 3-(4-hydroxyphenyl)pyruvate + L-glutamate in the intracellular. L-tyrosine:2-oxoglutarate aminotransferase (EC 2.6.1.1, 2.6.1.5, 2.6.1.57, 2.6.1.9), encoded by TCELL_RS05535 [TCELL_1077]. KEGG R00734.
- H(+) + H2O + dioxygen + L-tyrosine zwitterion <=> H(+) + NH4(+) + 3-(4-hydroxyphenyl)pyruvate + hydrogen peroxide in the intracellular. L-Tyrosine:oxygen oxidoreductase (deaminating) (EC 1.4.3.2), encoded by TCELL_RS05535 [TCELL_1077]. KEGG R00729.

Subsystem: Isoquinoline alkaloid biosynthesis